cerevisiaeMod3accoa (notblank/Sacaromises-B-and-C): Citric Acid Cycle
Organism: Saccharomyces cerevisiae S288C
18 reactions and 26 genes.
The model file names no subsystems; reactions are grouped by the subsystem or pathway that their identifiers have in BiGG, VMH, KEGG or MetaCyc, so a group may be only a fragment of its pathway.

1. Aconitate hydratase, EC 4.2.1.3
   Citrate ⇌ Isocitrate  (cytosol)
   Genes: ACO1 [YLR304C]

2. Isocitrate dehydrogenase (NADP), EC 1.1.1.42
   Isocitrate + NADP+ → 2-Oxoglutarate + CO2 + NADPH  (cytosol)
   Genes: IDP2 [YLR174W]

3. Citrate synthase, EC 2.3.3.1, 2.3.3.16, 2.3.3.3
   Acetyl-CoA + H2O + Oxaloacetate → Citrate + CoA + H+  (peroxisome/glyoxysome)
   Genes: CIT2 [YCR005C]

4. Fumarase, EC 4.2.1.2
   Fumarate + H2O ⇌ L-Malate  (cytosol)
   Genes: FUM1 [YPL262W]

5. Malate dehydrogenase, EC 1.1.1.299, 1.1.1.37
   L-Malate + NAD+ ⇌ H+ + NADH + Oxaloacetate  (cytosol)
   Genes: MDH2 [YOL126C]

6. ATP:cytrate lyase, EC 2.3.3.8, 4.1.3.6
   ATP + Citrate + CoA ⇌ Acetyl-CoA + ADP + Oxaloacetate + Phosphate  (cytosol)
   Genes: Acly

7. Isocitrate dehydrogenase  NADP, EC 1.1.1.42
   Isocitrate + NADP+ → 2-Oxoglutarate + CO2 + NADPH  (peroxisome/glyoxysome)
   Genes: IDP3 [YNL009W]

8. Succinate dehydrogenase, EC 1.3.5.1
   FAD + Succinate ⇌ FADH2 + Fumarate  (mitochondria)
   Genes: (SDH3 [YKL141W] and SDH1 [YKL148C] and SDH2 [YLL041C] and SHH4 [YLR164W]) or (SDH4 [YDR178W] and SDH1 [YKL148C] and SDH2 [YLL041C] and SHH3 [YMR118C]) or (SDH4 [YDR178W] and SDH9 [YJL045W] and SDH3 [YKL141W] and SDH2 [YLL041C]) or (SDH4 [YDR178W] and SDH3 [YKL141W] and SDH1 [YKL148C] and SDH2 [YLL041C])

9. Fumarase  mitochondrial, EC 4.2.1.2
   Fumarate + H2O ⇌ L-Malate  (mitochondria)
   Genes: FUM1 [YPL262W]

10. Malate dehydrogenase  mitochondrial, EC 1.1.1.299, 1.1.1.37
   L-Malate + NAD+ ⇌ H+ + NADH + Oxaloacetate  (mitochondria)
   Genes: MDH1 [YKL085W]

11. Citrate synthase, EC 2.3.3.1, 2.3.3.16, 2.3.3.3
   Acetyl-CoA + H2O + Oxaloacetate → Citrate + CoA + H+  (mitochondria)
   Genes: CIT1 [YNR001C] or CIT3 [YPR001W]

12. Aconitate hydratase, EC 4.2.1.3
   Citrate ⇌ Isocitrate  (mitochondria)
   Genes: ACO1 [YLR304C] or ACO2 [YJL200C]

13. Isocitrate dehydrogenase  NAD, EC 1.1.1.286, 1.1.1.41
   Isocitrate + NAD+ → 2-Oxoglutarate + CO2 + NADH  (mitochondria)
   Genes: IDH1 [YNL037C] and IDH2 [YOR136W]

14. Oxoglutarate dehydrogenase  lipoamide, EC 1.2.4.2
   2-Oxoglutarate + H+ + Lipoamide ⇌ CO2 + S Succinyldihydrolipoamide  (mitochondria)
   Genes: KGD1 [YIL125W] and KGD2 [YDR148C] and LPD1 [YFL018C]

15. Oxoglutarate dehydrogenase  dihydrolipoamide S succinyltransferase, EC 2.3.1.61
   CoA + S Succinyldihydrolipoamide → Dihydrolipoamide + Succinyl-CoA  (mitochondria)
   Genes: KGD1 [YIL125W] and KGD2 [YDR148C] and LPD1 [YFL018C]

16. Succinate  CoA ligase  ADP forming, EC 6.2.1.5
   ATP + CoA + Succinate ⇌ ADP + Phosphate + Succinyl-CoA  (mitochondria)
   Genes: LSC2 [YGR244C] and LSC1 [YOR142W]

17. Isocitrate dehydrogenase  NADP, EC 1.1.1.42
   Isocitrate + NADP+ → 2-Oxoglutarate + CO2 + NADPH  (mitochondria)
   Genes: IDP1 [YDL066W]

18. Succinate dehydrogenase  ubiquinone 6   mitochondrial, EC 1.3.5.1
   Ubiquinone 6 + Succinate ⇌ Fumarate + Ubiquinol 6  (mitochondria)
   Genes: (SDH4 [YDR178W] and SDH3 [YKL141W] and SDH1 [YKL148C] and SDH2 [YLL041C]) or (SDH3 [YKL141W] and SDH1 [YKL148C] and SDH2 [YLL041C] and SHH4 [YLR164W]) or (SDH4 [YDR178W] and SDH1 [YKL148C] and SDH2 [YLL041C] and SHH3 [YMR118C]) or (SDH4 [YDR178W] and SDH9 [YJL045W] and SDH3 [YKL141W] and SDH2 [YLL041C])